Pathway: Pentose phosphate pathway - Bacillus cereus E33L
KEGG pathway bcz00030
Organism: Bacillus cereus E33L (Prokaryotes > Bacteria > Bacilli > Bacillus)
Projected from a reference pathway through KEGG orthologs, so not all of it need apply to this organism.
Class: Metabolism > Carbohydrate metabolism

Pentose phosphate pathway (Pentose phosphate cycle) (module M00004, complete in this genome)
1. beta-D-Glucose 6-phosphate => D-Glucono-1,5-lactone 6-phosphate. beta-D-Glucose 6-phosphate + NADP+ <=> D-Glucono-1,5-lactone 6-phosphate + NADPH + H+ (R02736, EC 1.1.1.363, 1.1.1.49). Catalysed by glucose-6-phosphate 1-dehydrogenase: zwf (BCE33L3083). Alternatively: beta-D-Glucose 6-phosphate + NAD+ <=> D-Glucono-1,5-lactone 6-phosphate + NADH + H+ (R10907, EC 1.1.1.363). Catalysed by glucose-6-phosphate 1-dehydrogenase: zwf.
2. D-Glucono-1,5-lactone 6-phosphate => 6-Phospho-D-gluconate. D-Glucono-1,5-lactone 6-phosphate + H2O <=> 6-Phospho-D-gluconate (R02035, EC 3.1.1.31). Catalysed by 6-phosphogluconolactonase: BCE33L3077.
3. 6-Phospho-D-gluconate => D-Ribulose 5-phosphate. 6-Phospho-D-gluconate + NADP+ <=> D-Ribulose 5-phosphate + CO2 + NADPH + H+ (R01528, EC 1.1.1.44). Catalysed by 6-phosphogluconate dehydrogenase: gnd (BCE33L0157), gnd (BCE33L3081). Alternatively: 6-Phospho-D-gluconate + NAD+ <=> D-Ribulose 5-phosphate + CO2 + NADH + H+ (R10221, EC 1.1.1.343). Catalysed by 6-phosphogluconate dehydrogenase: gnd.
4. D-Ribulose 5-phosphate <=> D-Xylulose 5-phosphate (R01529, EC 5.1.3.1). Catalysed by ribulose-phosphate 3-epimerase: rpe (BCE33L3619).
5. From the product of step 3: D-Ribulose 5-phosphate <=> D-Ribose 5-phosphate. D-Ribose 5-phosphate <=> D-Ribulose 5-phosphate (R01056, EC 5.3.1.6). Catalysed by ribose 5-phosphate isomerase A: rpiA (BCE33L2521); ribose 5-phosphate isomerase B: rpi (BCE33L5017).
6. D-Ribose 5-phosphate + D-Xylulose 5-phosphate <=> Sedoheptulose 7-phosphate + D-Glyceraldehyde 3-phosphate. Sedoheptulose 7-phosphate + D-Glyceraldehyde 3-phosphate <=> D-Ribose 5-phosphate + D-Xylulose 5-phosphate (R01641, EC 2.2.1.1). Catalysed by transketolase: tkt (BCE33L3082), tkt (BCE33L3388).
7. Sedoheptulose 7-phosphate + D-Glyceraldehyde 3-phosphate <=> D-Erythrose 4-phosphate + D-Fructose 6-phosphate (R08575, EC 2.2.1.2). Catalysed by transaldolase: tal (BCE33L0580), tal (BCE33L3080).
8. D-Erythrose 4-phosphate + D-Xylulose 5-phosphate <=> D-Fructose 6-phosphate + D-Glyceraldehyde 3-phosphate. D-Fructose 6-phosphate + D-Glyceraldehyde 3-phosphate <=> D-Erythrose 4-phosphate + D-Xylulose 5-phosphate (R01067, EC 2.2.1.1). Catalysed by transketolase: tkt.
9. D-Fructose 6-phosphate <=> alpha-D-Glucose 6-phosphate. alpha-D-Glucose 6-phosphate <=> D-Fructose 6-phosphate (R13199, EC 5.3.1.9). Catalysed by glucose-6-phosphate isomerase: pgi (BCE33L4630).
10. alpha-D-Glucose 6-phosphate <=> beta-D-Glucose 6-phosphate (R02739, EC 5.3.1.9). Catalysed by glucose-6-phosphate isomerase: pgi.

Formaldehyde assimilation, ribulose monophosphate pathway (module M00345, partly present)
1. D-Ribulose 5-phosphate + Formaldehyde <=> D-arabino-Hex-3-ulose 6-phosphate. Reaction R05338. No gene is listed for this step.
2. D-arabino-Hex-3-ulose 6-phosphate <=> D-Fructose 6-phosphate. Reaction R05339. No gene is listed for this step.
3. D-Fructose 6-phosphate => D-Fructose 1,6-bisphosphate. ATP + D-Fructose 6-phosphate <=> ADP + D-Fructose 1,6-bisphosphate (R00756, EC 2.7.1.11). Catalysed by 6-phosphofructokinase 1: pfk (BCE33L4340).
4. D-Fructose 1,6-bisphosphate <=> D-Glyceraldehyde 3-phosphate. D-Fructose 1,6-bisphosphate <=> Glycerone phosphate + D-Glyceraldehyde 3-phosphate (R01068, EC 4.1.2.13). Catalysed by fructose-bisphosphate aldolase, class II: fba (BCE33L2256), BCE33L5035, fba (pE33L466_0305).

Further reactions
  2-Dehydro-3-deoxy-6-phospho-D-gluconate <=> D-Glyceraldehyde 3-phosphate + Pyruvate (R05605, EC 4.1.2.14). Catalysed by 2-dehydro-3-deoxyphosphogluconate aldolase / (4S)-4-hydroxy-2-oxoglutarate aldolase: kdgA (pE33L466_0341).
  D-Ribose 5-phosphate <=> 5-Phospho-alpha-D-ribose 1-diphosphate. ATP + D-Ribose 5-phosphate <=> AMP + 5-Phospho-alpha-D-ribose 1-diphosphate (R01049, EC 2.7.6.1). Catalysed by ribose-phosphate pyrophosphokinase: prs (BCE33L0045).
  2-Dehydro-3-deoxy-D-gluconate => 2-Dehydro-3-deoxy-6-phospho-D-gluconate. ATP + 2-Dehydro-3-deoxy-D-gluconate <=> ADP + 2-Dehydro-3-deoxy-6-phospho-D-gluconate (R01541, EC 2.7.1.45). Catalysed by 2-dehydro-3-deoxygluconokinase: kdgK (BCE33L4596), kdgK (pE33L466_0342).
  D-Glyceraldehyde 3-phosphate => 3-Phospho-D-glycerate. D-Glyceraldehyde 3-phosphate + NADP+ + H2O <=> 3-Phospho-D-glycerate + NADPH + H+ (R01058, EC 1.2.1.9). Catalysed by glyceraldehyde-3-phosphate dehydrogenase (NADP+): gapN (BCE33L0750).
  D-Fructose 1,6-bisphosphate => D-Fructose 6-phosphate. D-Fructose 1,6-bisphosphate + H2O <=> D-Fructose 6-phosphate + Orthophosphate (R00762, EC 3.1.3.11). Catalysed by fructose-1,6-bisphosphatase II: fbp (BCE33L4688), BCE33L5033.
  alpha-D-Glucose 6-phosphate <=> beta-D-Fructose 6-phosphate (R02740, EC 5.3.1.9). Catalysed by glucose-6-phosphate isomerase: pgi.
  D-Gluconic acid => 6-Phospho-D-gluconate. ATP + D-Gluconic acid <=> ADP + 6-Phospho-D-gluconate (R01737, EC 2.7.1.12). Catalysed by gluconokinase: gntK (BCE33L0155), gntK (BCE33L3078).
  D-Gluconic acid <=> 2-Keto-D-gluconic acid. D-Gluconic acid + NADP+ <=> 2-Keto-D-gluconic acid + NADPH + H+ (R01739, EC 1.1.1.215). Catalysed by glyoxylate/hydroxypyruvate/2-ketogluconate reductase: BCE33L4635.
  D-Ribose <=> D-Ribose 5-phosphate. ATP + D-Ribose <=> ADP + D-Ribose 5-phosphate (R01051, EC 2.7.1.15). Catalysed by ribokinase: rbsK (BCE33L0575).
  alpha-D-Ribose 1-phosphate <=> D-Ribose 5-phosphate (R01057, EC 5.4.2.2, 5.4.2.7). Catalysed by phosphoglucomutase: manB (BCE33L4651); phosphopentomutase: deoB (BCE33L3844).
  beta-D-Glucose <=> D-Glucono-1,5-lactone. beta-D-Glucose + NAD+ <=> D-Glucono-1,5-lactone + NADH + H+ (R01520, EC 1.1.1.47). Catalysed by glucose 1-dehydrogenase: gdh (BCE33L4466), gdh (pE33L466_0368).
  beta-D-Glucose <=> D-Glucono-1,5-lactone. beta-D-Glucose + NADP+ <=> D-Glucono-1,5-lactone + NADPH + H+ (R01521, EC 1.1.1.47). Catalysed by glucose 1-dehydrogenase: gdh.
  2-Deoxy-D-ribose 1-phosphate <=> 2-Deoxy-D-ribose 5-phosphate (R02749, EC 5.4.2.7). Catalysed by phosphopentomutase: deoB.
  2-Deoxy-D-ribose 5-phosphate <=> D-Glyceraldehyde 3-phosphate. 2-Deoxy-D-ribose 5-phosphate <=> D-Glyceraldehyde 3-phosphate + Acetaldehyde (R01066, EC 4.1.2.4). Catalysed by deoxyribose-phosphate aldolase: deoC (BCE33L1703).
  Deoxyribose <=> 2-Deoxy-D-ribose 5-phosphate. 2-Deoxy-D-ribose 5-phosphate + ADP <=> Deoxyribose + ATP (R02750, EC 2.7.1.15). Catalysed by ribokinase: rbsK.

Modules complete in this genome
  Pentose phosphate pathway (Pentose phosphate cycle) (M00004)
  PRPP biosynthesis, ribose-5P => PRPP (M00005)
  Pentose phosphate pathway, oxidative phase, glucose-6P => ribulose-5P (M00006)
  Pentose phosphate pathway, non-oxidative phase, fructose-6P => ribose-5P (M00007)
